One subsystem of Path2Models BMID000000140629, a genome-scale metabolic model of Nitrosomonas sp. (strain Is79A3): 77 reactions and 87 genes.
The model assigns no subsystems; reactions are grouped by the KEGG pathway of their KEGG reaction, so a group may be only a fragment of its pathway. Arrows are two-way because the pipeline did not curate directions.

1. ATP:pyruvate 2-O-phosphotransferase, EC 2.7.1.40
   pyruvate + ATP <-> H(+) + ADP + phosphoenolpyruvate  (intracellular)
   Genes: Nit79A3_0458 or Nit79A3_1124 or Nit79A3_2169 or Nit79A3_3233 or MetaCyc_GH7H_462_MONOMER

2. GTP:pyruvate 2-O-phosphotransferase, EC 2.7.1.40
   H(+) + pyruvate + GTP <-> H(+) + GDP(2-) + phosphoenolpyruvate  (intracellular)
   Genes: Nit79A3_0458 or Nit79A3_1124 or Nit79A3_2169

3. 2'-Deoxyguanosine 5'-diphosphate:oxidized-thioredoxin 2'-oxidoreductase, EC 1.17.4.1
   thioredoxin + GDP(2-) <-> thioredoxin disulfide + H2O + dGDP  (intracellular)
   Genes: Nit79A3_2120 or Nit79A3_2121 or Nit79A3_2959 or MetaCyc_GH7H_2154_MONOMER or MetaCyc_GH7H_2155_MONOMER

4. ATP:dGMP phosphotransferase, EC 2.7.4.12, 2.7.4.8
   dGDP + ADP <-> ATP + dGMP(2-)  (intracellular)
   Genes: Nit79A3_2608

5. 2'-Deoxyguanosine 5'-monophosphate phosphohydrolase, EC 3.1.3.2, 3.1.3.31, 3.1.3.5, 3.1.3.6, 3.6.1.11
   H2O + dGMP(2-) <-> 2'-deoxyguanosine + phosphate  (intracellular)
   Genes: Nit79A3_0835

6. dGTP triphosphohydrolase, EC 3.1.5.1
   H2O + dGTP(3-) <-> H(+) + triphosphate(4-) + 2'-deoxyguanosine  (intracellular)
   Genes: Nit79A3_1142

7. ATP:deoxyguanosine 5'-phosphotransferase, EC 2.7.1.113, 2.7.1.74
   H(+) + dGMP(2-) + ADP <-> ATP + 2'-deoxyguanosine  (intracellular)
   Genes: Nit79A3_0835

8. 2'-Deoxyguanosine 5'-triphosphate diphosphohydrolase, EC 3.5.4.25, 3.6.1.-, 3.6.1.19, 3.6.1.23, 3.6.1.55, 3.6.1.56
   H2O + dGTP(3-) <-> H(+) + diphosphate(3-) + dGMP(2-)  (intracellular)
   Genes: Nit79A3_1709

9. 5-phosphoribosylamine:diphosphate phospho-alpha-D-ribosyltransferase (glutamate-amidating), EC 2.4.2.14
   H2O + L-glutamine zwitterion + 5-phosphoribosyl diphosphate <-> diphosphate(3-) + 5-phosphonato-D-ribosylaminium(1-) + L-glutamate  (intracellular)
   Genes: Nit79A3_2464 or MetaCyc_GH7H_2498_MONOMER

10. Xanthosine-5'-phosphate:L-glutamine amido-ligase (AMP-forming), EC 6.3.4.1, 6.3.5.2
   H2O + 5'-xanthylate(2-) + ATP + L-glutamine zwitterion <-> 2 H(+) + diphosphate(3-) + GMP(3-) + AMP + L-glutamate  (intracellular)
   Genes: Nit79A3_1371 or MetaCyc_GH7H_1393_MONOMER

11. 5'-Phosphoribosylformylglycinamide:L-glutamine amido-ligase (ADP-forming), EC 6.3.5.3
   H2O + ATP + L-glutamine zwitterion + N(2)-formyl-N(1)-(5-phospho-D-ribosyl)glycinamide(2-) <-> H(+) + 2-(Formamido)-N1-(5-prime-phosphoribosyl)acetamidine + ADP + L-glutamate + phosphate  (intracellular)
   Genes: Nit79A3_2560 or MetaCyc_GH7H_2594_MONOMER

12. 2-(Formamido)-N1-(5-phosphoribosyl)acetamidine cyclo-ligase (ADP-forming), EC 6.3.3.1
   H(+) + ATP + 2-(Formamido)-N1-(5-prime-phosphoribosyl)acetamidine <-> H(+) + 5-amino-1-(5-phosphonato-D-ribosyl)imidazol-3-ium + ADP + phosphate  (intracellular)
   Genes: Nit79A3_0523 or MetaCyc_GH7H_528_MONOMER

13. 5-amino-1-(5-phospho-D-ribosyl)imidazole:carbon-dioxide ligase (ADP-forming), EC 6.3.4.18
   2 H(+) + 5-carboxylatoamino-1-(5-O-phosphonato-D-ribosyl)imidazole(3-) + ADP + phosphate <-> ATP + 5-amino-1-(5-phosphonato-D-ribosyl)imidazol-3-ium + bicarbonate  (intracellular)
   Genes: Nit79A3_1985

14. 1-(5-phospho-D-ribosyl)-5-amino-4-imidazolecarboxylate carboxy-lyase, EC 4.1.1.21
   2 H(+) + 5-amino-1-(5-phosphonato-D-ribosyl)imidazole-4-carboxylate <-> CO(2) + 5-amino-1-(5-phosphonato-D-ribosyl)imidazol-3-ium  (intracellular)
   Genes: MetaCyc_GH7H_2015_MONOMER or MetaCyc_GH7H_2016_MONOMER

15. ATP:carbamate phosphotransferase, EC 2.7.2.2
   2 H(+) + carbamoyl phosphate(2-) + ADP <-> CO(2) + NH4(+) + ATP  (intracellular)

16. Xanthosine-5'-phosphate:ammonia ligase (AMP-forming), EC 6.3.4.1, 6.3.5.2
   2 H(+) + diphosphate(3-) + GMP(3-) + AMP <-> NH4(+) + 5'-xanthylate(2-) + ATP  (intracellular)
   Genes: Nit79A3_1371 or MetaCyc_GH7H_1393_MONOMER

17. IMP:NAD+ oxidoreductase, EC 1.1.1.205
   H(+) + NADH(2-) + 5'-xanthylate(2-) <-> IMP(2-) + H2O + NAD(+)  (intracellular)
   Genes: Nit79A3_1370 or MetaCyc_GH7H_1392_MONOMER

18. IMP:L-aspartate ligase (GDP-forming), EC 6.3.4.4
   H(+) + IMP(2-) + L-aspartate(1-) + GTP <-> 2 H(+) + GDP(2-) + N(6)-(1,2-dicarboxylatoethyl)-AMP(4-) + phosphate  (intracellular)
   Genes: Nit79A3_0802 or MetaCyc_GH7H_815_MONOMER

19. N6-(1,2-dicarboxyethyl)AMP AMP-lyase (fumarate-forming), EC 4.3.2.2
   AMP + fumarate(2-) <-> N(6)-(1,2-dicarboxylatoethyl)-AMP(4-)  (intracellular)
   Genes: Nit79A3_1753 or MetaCyc_GH7H_1778_MONOMER

20. ATP:GMP phosphotransferase, EC 2.7.4.8
   H(+) + GMP(3-) + ATP <-> GDP(2-) + ADP  (intracellular)
   Genes: Nit79A3_2608 or MetaCyc_GH7H_2643_MONOMER

21. polyribonucleotide:phosphate guanylyltransferase, EC 2.7.7.8
   A 3'-phosphopolynucleotide + phosphate <-> GDP(2-) + A 3'-phosphopolynucleotide  (intracellular)
   Genes: Nit79A3_1591

22. polyribonucleotide:phosphate adenylyltransferase, EC 2.7.7.8
   A 3'-phosphopolynucleotide + phosphate <-> A 3'-phosphopolynucleotide + ADP  (intracellular)
   Genes: Nit79A3_1591

23. ATP:polynucleotide adenylyltransferase, EC 2.7.7.19, 2.7.7.48, 2.7.7.6
   ATP + A 3'-phosphopolynucleotide <-> diphosphate(3-) + A 3'-phosphopolynucleotide  (intracellular)
   Genes: Nit79A3_0820 or Nit79A3_0821 or Nit79A3_2609 or Nit79A3_2795

24. GTP:RNA guanylyltransferase (DNA-directed), EC 2.7.7.48, 2.7.7.6
   A 3'-phosphopolynucleotide + GTP <-> diphosphate(3-) + A 3'-phosphopolynucleotide  (intracellular)
   Genes: Nit79A3_0820 or Nit79A3_0821 or Nit79A3_2609 or Nit79A3_2795

25. Deoxyadenosine 5'-triphosphate:DNA deoxynucleotidyltransferase (DNA-directed), EC 2.7.7.7
   diphosphate(3-) + DNA <-> dATP + DNA  (intracellular)
   Genes: Nit79A3_0002 or Nit79A3_0341 or Nit79A3_0854 or Nit79A3_1314 or Nit79A3_1572 or Nit79A3_1632 or Nit79A3_1726 or Nit79A3_2035 or Nit79A3_2299 or Nit79A3_2727

26. ATP:dADP phosphotransferase, EC 2.7.4.6
   ATP + dADP <-> dATP + ADP  (intracellular)
   Genes: Nit79A3_2169 or Nit79A3_0458 or Nit79A3_1124 or MetaCyc_GH7H_2203_MONOMER

27. dATP:pyruvate 2-O-phosphotransferase, EC 2.7.1.40
   pyruvate + dATP <-> H(+) + dADP + phosphoenolpyruvate  (intracellular)
   Genes: Nit79A3_0458 or Nit79A3_1124 or Nit79A3_2169

28. 2'-Deoxyadenosine 5'-diphosphate:oxidized-thioredoxin 2'-oxidoreductase, EC 1.17.4.1
   thioredoxin + ADP <-> thioredoxin disulfide + H2O + dADP  (intracellular)
   Genes: Nit79A3_2120 or Nit79A3_2121 or Nit79A3_2959 or MetaCyc_GH7H_2154_MONOMER or MetaCyc_GH7H_2155_MONOMER

29. ATP:dAMP phosphotransferase, EC 2.7.4.11, 2.7.4.3
   dADP + ADP <-> ATP + dAMP  (intracellular)
   Genes: Nit79A3_0236

30. 2'-Deoxyadenosine 5'-monophosphate phosphohydrolase, EC 3.1.3.5
   H2O + dAMP <-> 2'-deoxyadenosine + phosphate  (intracellular)
   Genes: Nit79A3_0835

31. ATP:deoxyadenosine 5'-phosphotransferase, EC 2.7.1.74, 2.7.1.76
   H(+) + dAMP + ADP <-> ATP + 2'-deoxyadenosine  (intracellular)
   Genes: Nit79A3_0835

32. dGTP:pyruvate 2-O-phosphotransferase, EC 2.7.1.40
   pyruvate + dGTP(3-) <-> H(+) + dGDP + phosphoenolpyruvate  (intracellular)
   Genes: Nit79A3_0458 or Nit79A3_1124 or Nit79A3_2169

33. ATP:dGDP phosphotransferase, EC 2.7.4.6
   H(+) + ATP + dGDP <-> dGTP(3-) + ADP  (intracellular)
   Genes: Nit79A3_2169 or Nit79A3_0458 or Nit79A3_1124 or MetaCyc_GH7H_2203_MONOMER

34. Deoxyguanosine 5'-triphosphate:DNA deoxynucleotidyltransferase (DNA-directed), EC 2.7.7.7
   diphosphate(3-) + DNA <-> dGTP(3-) + DNA  (intracellular)
   Genes: Nit79A3_0002 or Nit79A3_0341 or Nit79A3_0854 or Nit79A3_1314 or Nit79A3_1572 or Nit79A3_1632 or Nit79A3_1726 or Nit79A3_2035 or Nit79A3_2299 or Nit79A3_2727

35. AMP:diphosphate phospho-D-ribosyltransferase, EC 2.4.2.7, 2.4.2.8
   adenine + 5-phosphoribosyl diphosphate <-> diphosphate(3-) + AMP  (intracellular)
   Genes: Nit79A3_2334 or MetaCyc_GH7H_2368_MONOMER

36. IMP:diphosphate phospho-D-ribosyltransferase, EC 2.4.2.8
   hypoxanthine + 5-phosphoribosyl diphosphate <-> diphosphate(3-) + IMP(2-)  (intracellular)
   Genes: Nit79A3_2233

37. Inosine 5'-monophosphate phosphohydrolase, EC 3.1.3.1, 3.1.3.31, 3.1.3.5
   inosine + phosphate <-> IMP(2-) + H2O  (intracellular)
   Genes: Nit79A3_0835 or MetaCyc_GH7H_637_MONOMER

38. Inosine 5'-triphosphate pyrophosphohydrolase, EC 3.6.1.-, 3.6.1.19, 3.6.1.8
   H2O + ITP(3-) <-> H(+) + diphosphate(3-) + IMP(2-)  (intracellular)
   Genes: Nit79A3_1709

39. IMP 1,2-hydrolase (decyclizing), EC 2.1.2.3, 3.5.4.10
   IMP(2-) + H2O <-> 5-formamido-1-(5-phospho-D-ribosyl)imidazole-4-carboxamide(2-)  (intracellular)
   Genes: Nit79A3_2208 or MetaCyc_GH7H_2242_MONOMER

40. 10-Formyltetrahydrofolate:5'-phosphoribosyl-5-amino-4-imidazolecarboxamide formyltransferase, EC 2.1.2.3
   10-formyltetrahydrofolate(2-) + 5-amino-1-(5-phospho-D-ribosyl)imidazole-4-carboxamide(2-) <-> 5-formamido-1-(5-phospho-D-ribosyl)imidazole-4-carboxamide(2-) + (6S)-5,6,7,8-tetrahydrofolate  (intracellular)
   Genes: Nit79A3_2208 or Nit79A3_0522 or Nit79A3_1566 or MetaCyc_GH7H_2242_MONOMER

41. 5-formaminoimidazole-4-carboxamide-1-beta-D-ribofuranosyl 5'-monophosphate synthetase, EC 6.3.4.-
   ATP + 5-amino-1-(5-phospho-D-ribosyl)imidazole-4-carboxamide(2-) + formate <-> 5-formamido-1-(5-phospho-D-ribosyl)imidazole-4-carboxamide(2-) + ADP + phosphate  (intracellular)
   Genes: Nit79A3_2208

42. 10-Formyltetrahydrofolate:5'-phosphoribosylglycinamide formyltransferase, EC 2.1.2.2
   H(+) + N(2)-formyl-N(1)-(5-phospho-D-ribosyl)glycinamide(2-) + (6S)-5,6,7,8-tetrahydrofolate <-> 10-formyltetrahydrofolate(2-) + N(1)-(5-phospho-D-ribosyl)glycinamide(1-)  (intracellular)
   Genes: Nit79A3_0522 or Nit79A3_1566 or Nit79A3_2208 or MetaCyc_GH7H_527_MONOMER

43. 5-Phospho-D-ribosylamine:glycine ligase (ADP-forming), EC 6.3.4.13
   H(+) + N(1)-(5-phospho-D-ribosyl)glycinamide(1-) + ADP + phosphate <-> glycine + ATP + 5-phosphonato-D-ribosylaminium(1-)  (intracellular)
   Genes: Nit79A3_2209 or MetaCyc_GH7H_2243_MONOMER

44. 5'-Inosinate phosphoribohydrolase, EC 3.2.2.12
   hypoxanthine + D-ribose 5-phosphate <-> IMP(2-) + H2O  (intracellular)
   Genes: Nit79A3_2233

45. XMP:pyrophosphate phosphoribosyltransferase, EC 2.4.2.22, 2.4.2.8
   9H-xanthine + 5-phosphoribosyl diphosphate <-> diphosphate(3-) + 5'-xanthylate(2-)  (intracellular)
   Genes: Nit79A3_2233

46. GMP:diphosphate 5-phospho-alpha-D-ribosyltransferase, EC 2.4.2.22, 2.4.2.7, 2.4.2.8
   guanine + 5-phosphoribosyl diphosphate <-> diphosphate(3-) + GMP(3-)  (intracellular)
   Genes: Nit79A3_2233 or Nit79A3_2334

47. Guanosine 5'-monophosphate phosphohydrolase, EC 3.1.3.1, 3.1.3.2, 3.1.3.25, 3.1.3.31, 3.1.3.5, 3.1.3.6, 3.6.1.11
   guanosine + phosphate <-> GMP(3-) + H2O  (intracellular)
   Genes: Nit79A3_0835 or MetaCyc_GH7H_637_MONOMER

48. GTP diphosphohydrolase (diphosphate-forming), EC 3.5.4.25, 3.6.1.19, 3.6.1.55, 3.6.1.8, 3.6.1.9
   H2O + GTP <-> H(+) + diphosphate(3-) + GMP(3-)  (intracellular)
   Genes: Nit79A3_1709

49. ATP:sulfate adenylyltransferase, EC 2.7.7.4
   H(+) + ATP + sulfate <-> diphosphate(3-) + adenosine 5'-phosphosulfate  (intracellular)
   Genes: Nit79A3_1777 or Nit79A3_1778 or Nit79A3_3385 or MetaCyc_GH7H_1802_MONOMER or MetaCyc_GH7H_3420_MONOMER or MetaCyc_GH7H_3421_MONOMER

50. ATP:adenylylsulfate 3'-phosphotransferase, EC 2.7.1.25
   H(+) + 3'-phosphoadenosine-5'-phosphosulfate + ADP <-> adenosine 5'-phosphosulfate + ATP  (intracellular)
   Genes: Nit79A3_1777 or MetaCyc_GH7H_1801_MONOMER

51. XTP pyrophosphohydrolase, EC 3.6.1.-, 3.6.1.19
   H(+) + diphosphate(3-) + 5'-xanthylate(2-) <-> XTP(3-) + H2O  (intracellular)
   Genes: Nit79A3_1709

52. 2'-Deoxyinosine-5'-triphosphate pyrophosphohydrolase, EC 3.6.1.-, 3.6.1.19
   dITP + H2O <-> H(+) + diphosphate(3-) + dIMP  (intracellular)
   Genes: Nit79A3_1709

53. 1-(5'-Phosphoribosyl)-5-amino-4-imidazolecarboxamide:pyrophosphate phosphoribosyltransferase, EC 2.4.2.7
   5-phosphoribosyl diphosphate + 5-amino-4-imidazolecarboxyamide <-> diphosphate(3-) + 5-amino-1-(5-phospho-D-ribosyl)imidazole-4-carboxamide(2-)  (intracellular)
   Genes: Nit79A3_2334

54. 1-(5'-Phosphoribosyl)-5-amino-4-(N-succinocarboxamide)-imidazole AMP-lyase, EC 4.3.2.2
   (2S)-2-[5-amino-1-(5-O-phosphonato-beta-D-ribosyl)imidazole-4-carboxamido]succinate <-> 5-amino-1-(5-phospho-D-ribosyl)imidazole-4-carboxamide(2-) + fumarate(2-)  (intracellular)
   Genes: Nit79A3_1753 or MetaCyc_GH7H_1778_MONOMER

55. guanosine-3',5'-bis(diphosphate) 3'-diphosphohydrolase, EC 3.1.7.2
   H(+) + guanosine 3',5'-bis(diphosphate) + H2O <-> diphosphate(3-) + GDP(2-)  (intracellular)
   Genes: MetaCyc_GH7H_2645_MONOMER

56. ATP:GDP phosphotransferase, EC 2.7.4.6, 2.7.4.8
   H(+) + GTP + ADP <-> ATP + GDP(2-)  (intracellular)
   Genes: Nit79A3_2169 or Nit79A3_0458 or Nit79A3_1124 or MetaCyc_GH7H_2203_MONOMER

57. GTP phosphohydrolase, EC 3.6.1.15, 3.6.1.3, 3.6.1.5, 3.6.5.-, 3.6.5.1, 3.6.5.2, 3.6.5.3, 3.6.5.4, 3.6.5.5, 3.6.5.6, 3.6.5.n1
   H(+) + H2O + GTP <-> H(+) + GDP(2-) + phosphate  (intracellular)
   Genes: MetaCyc_GH7H_1731_MONOMER

58. GTP diphosphate-lyase (cyclizing; 3',5'-cyclic-GMP-forming), EC 4.6.1.1, 4.6.1.2
   diphosphate(3-) + 3',5'-cyclic GMP(1-) <-> GTP  (intracellular)
   Genes: MetaCyc_GH7H_233_MONOMER

59. Xanthosine 5'-phosphate phosphohydrolase, EC 3.1.3.5
   H2O + 5'-xanthylate(2-) <-> xanthosine + phosphate  (intracellular)
   Genes: Nit79A3_0835 or MetaCyc_GH7H_637_MONOMER

60. ATP:D-ribose-5-phosphate diphosphotransferase, EC 2.7.6.1
   H(+) + AMP + 5-phosphoribosyl diphosphate <-> ATP + D-ribose 5-phosphate  (intracellular)
   Genes: Nit79A3_3454 or MetaCyc_GH7H_3491_MONOMER

61. D-Ribose 1,5-phosphomutase, EC 5.4.2.2, 5.4.2.7
   alpha-D-ribose 1-phosphate(2-) <-> D-ribose 5-phosphate  (intracellular)
   Genes: Nit79A3_0032 or Nit79A3_1888

62. ADP-ribose ribophosphohydrolase, EC 3.6.1.-, 3.6.1.13, 3.6.1.21, 3.6.1.53
   H2O + ADP-D-ribose <-> 2 H(+) + AMP + D-ribose 5-phosphate  (intracellular)
   Genes: Nit79A3_0750

63. 1-(5-Phosphoribosyl)-5-amino-4-carboxyimidazole:L-aspartate ligase (ADP-forming), EC 6.3.2.6
   H(+) + (2S)-2-[5-amino-1-(5-O-phosphonato-beta-D-ribosyl)imidazole-4-carboxamido]succinate + ADP + phosphate <-> ATP + L-aspartate(1-) + 5-amino-1-(5-phosphonato-D-ribosyl)imidazole-4-carboxylate  (intracellular)
   Genes: Nit79A3_1984 or MetaCyc_GH7H_2014_MONOMER

64. 5-carboxyamino-1-(5-phospho-D-ribosyl)imidazole carboxymutase, EC 5.4.99.18
   5-amino-1-(5-phosphonato-D-ribosyl)imidazole-4-carboxylate <-> 5-carboxylatoamino-1-(5-O-phosphonato-D-ribosyl)imidazole(3-)  (intracellular)
   Genes: Nit79A3_1986

65. ATP:ADP phosphatransferase, EC 2.4.2.12, 2.7.4.6, 3.6.4.10
   ATP + ADP <-> ATP + ADP  (intracellular)
   Genes: Nit79A3_2169 or Nit79A3_0458 or Nit79A3_1124

66. ATP:AMP phosphotransferase, EC 2.7.4.3
   AMP + ATP <-> 2 ADP  (intracellular)
   Genes: Nit79A3_0236 or MetaCyc_GH7H_238_MONOMER

67. ATP:adenosine 5'-phosphotransferase, EC 2.7.1.20, 2.7.1.74
   H(+) + AMP + ADP <-> adenosine + ATP  (intracellular)
   Genes: Nit79A3_1227 or Nit79A3_0835

68. Adenosine 5'-monophosphate phosphohydrolase, EC 3.1.3.1, 3.1.3.2, 3.1.3.31, 3.1.3.5, 3.1.3.6, 3.6.1.11, 3.6.1.5, 3.6.1.9
   adenosine + phosphate <-> AMP + H2O  (intracellular)
   Genes: Nit79A3_0835 or Nit79A3_1227 or MetaCyc_GH7H_637_MONOMER

69. Adenosine:phosphate alpha-D-ribosyltransferase, EC 2.4.2.1, 2.4.2.28
   adenosine + phosphate <-> adenine + alpha-D-ribose 1-phosphate(2-)  (intracellular)

70. guanosine:phosphate alpha-D-ribosyltransferase, EC 2.4.2.1, 2.4.2.15
   guanine + alpha-D-ribose 1-phosphate(2-) <-> guanosine + phosphate  (intracellular)

71. ATP:IDP phosphotransferase, EC 2.7.4.6
   H(+) + ATP + IDP <-> ITP(3-) + ADP  (intracellular)
   Genes: Nit79A3_2169

72. guanosine 3'-diphosphate 5'-triphosphate 5'-phosphohydrolase, EC 3.6.1.11, 3.6.1.40
   2 H(+) + guanosine 3',5'-bis(diphosphate) + phosphate <-> H(+) + guanosine 3'-diphosphate 5'-triphosphate + H2O  (intracellular)
   Genes: Nit79A3_2997 or MetaCyc_GH7H_3031_MONOMER

73. ATP:GTP 3'-diphosphotransferase, EC 2.7.6.5
   H(+) + AMP + guanosine 3'-diphosphate 5'-triphosphate <-> ATP + GTP  (intracellular)
   Genes: Nit79A3_2610 or MetaCyc_GH7H_2645_MONOMER

74. P1,P4-bis(5'-adenosyl)-tetraphosphate nucleotidebisphosphohydrolase, EC 3.6.1.41
   2 H(+) + 2 ADP <-> P(1),P(4)-bis(5'-adenosyl) tetraphosphate(4-) + H2O  (intracellular)
   Genes: Nit79A3_1149 or MetaCyc_GH7H_1169_MONOMER

75. ATP:dIDP phosphotransferase, EC 2.7.4.6
   dIDP + ATP <-> dITP + ADP  (intracellular)
   Genes: Nit79A3_2169

76. adenosine 3',5'-phosphate 5'-nucleotidohydrolase, EC 3.1.4.17, 3.1.4.53
   H2O + 3',5'-cyclic AMP(1-) <-> H(+) + AMP  (intracellular)
   Genes: MetaCyc_GH7H_792_MONOMER

77. ATP phosphohydrolase, EC 3.6.3.6
   H2O + ATP <-> H(+) + ADP + phosphate  (intracellular)
   Genes: MetaCyc_GH7H_1341_MONOMER or MetaCyc_GH7H_1731_MONOMER

Subsystem: Purine metabolism